# Bacterial chemotaxis - Chryseobacterium sp. PCH239
KEGG pathway chrh02030
Organism: Chryseobacterium sp. PCH239 (Prokaryotes > Bacteria > Bacteroidota > Chryseobacterium)
Projected from a reference pathway through KEGG orthologs, so not all of it need apply to this organism.
Class: Cellular Processes > Cell motility

[Genes]
KBP46_04680: chemotaxis protein CheB [K03412; EC 3.1.1.61, 3.5.1.44]
KBP46_04685: protein-glutamate O-methyltransferase CheR [K00575; EC 2.1.1.80]
